One subsystem of Gut microbiome atlas model msp_0212, a genome-scale metabolic model of Dialister invisus (metagenomic species pangenome msp_0212): 6 reactions.
The model file names no subsystems; reactions are grouped by the subsystem or pathway that their identifiers have in BiGG, VMH, KEGG or MetaCyc, so a group may be only a fragment of its pathway.

- H2O + NAD + 2-Chloroethanal → NADH + 2 H+ + Chloroacetic acid in the cytosol. Chloroacetaldehyde:NAD+ oxidoreductase (EC 1.2.1.3), no gene assigned.
- H2O + ATP + H+ + Ethyne + Reducedferredoxin ⇌ ADP + Phosphate + Ethylene + Oxidizedferredoxin in the cytosol. rxn06926 (EC 1.18.6.1), no gene assigned.
- NAD + trans-3-Chloro-2-propene-1-ol ⇌ NADH + H+ + 3-Chloroallyl aldehyde in the cytosol. trans-3-Chloro-2-propene-1-ol:NAD+ oxidoreductase (EC 1.1.1.1), no gene assigned.
- H2O + 3-Chloroallyl aldehyde → 3 H+ + trans-3-Chloroacrylic acid in the cytosol. rxn03552 (EC 1.2.1.3), no gene assigned.
- NAD + cis-3-Chloro-2-propene-1-ol ⇌ NADH + H+ + cis-3-Chloroallyl aldehyde in the cytosol. cis-3-Chloro-2-propene-1-ol:NAD+ oxidoreductase (EC 1.1.1.1), no gene assigned.
- H2O + cis-3-Chloroallyl aldehyde → 3 H+ + cis-3-Chloroacrylic acid in the cytosol. rxn06890 (EC 1.2.1.3), no gene assigned.

Subsystem: Chloroalkane and chloroalkene degradation